Phosphatidylethanolamine Biosynthesis PE(16:1(9Z)/22:5(7Z,10Z,13Z,16Z,19Z)) (SMP0087611, PW088630)

Organism: Rattus norvegicus
Category: Metabolite Pathway / Metabolic
Propagated by homology from PW016068

Summary:
Phosphatidylethanolamines (PE) are a class of phospholipids that incorporate a phosphoric acid headgroup into a diacylglycerol backbone. They are the second most abundant phospholipid in eukaryotic cell membranes, and contrary to phosphatidylcholine, it is concentrated with phosphatidylserine in the cell membrane's inner leaflet. In the visualization, all enzymes that are dark green in colour are membrane-localized. The first pathway synthesizes phosphatidylethanolamine from ethanolamine via the Kennedy pathway. First, the cytosol-localized enzyme choline/ethanolamine kinase catalyzes the conversion of choline into phosphocholine. Second, choline-phosphate cytidylyltransferase, localized to the endoplasmic reticulum membrane, catalyzes the conversion of phosphocholine to CDP-choline. Last, choline/ethanolaminephosphotransferase catalyzes phosphatidylcholine biosynthesis from CDP-choline. It requires either magnesium or manganese ions as cofactors. Phosphatidylethanolamine is also synthesized from phosphatidylserine at the mitochondrial inner membrane by phosphatidylserine decarboxylase. Phosphatidylserine, itself, is synthesized using a base-exchange reaction with phosphatidylcholine. This reaction is catalyzed by phosphatidylserine synthase which is located in the endoplasmic reticulum membrane.

Proteins:
Phosphatidylserine decarboxylase proenzyme, mitochondrial (Pisd, D3ZAW2); Phosphatidylserine synthase 1 (Ptdss1, Q5PQL5); Ethanolamine-phosphate cytidylyltransferase (Pcyt2, O88637); Choline kinase alpha (Chka, Q01134); Cholinephosphotransferase 1 (Chpt1, Q66H21)

Metabolites:
Adenosine diphosphate; Adenosine triphosphate; CDP-Ethanolamine; Carbon dioxide; Choline; Cytidine monophosphate; Cytidine triphosphate; DG(16:1(9Z)/22:5(7Z,10Z,13Z,16Z,19Z)/0:0); Ethanolamine; Hydrogen Ion; L-Serine; O-Phosphoethanolamine; PC(16:1(9Z)/22:5(7Z,10Z,13Z,16Z,19Z)); PE(16:1(9Z)/22:5(7Z,10Z,13Z,16Z,19Z)); PS(16:1(9Z)/22:5(7Z,10Z,13Z,16Z,19Z)); Pyrophosphate

Steps:
1. L-Serine + PC(16:1(9Z)/22:5(7Z,10Z,13Z,16Z,19Z)) => Choline + PS(16:1(9Z)/22:5(7Z,10Z,13Z,16Z,19Z)); catalyst: Phosphatidylserine synthase 1 (Ptdss1); EC 2.7.8.-
2. Transport: PS(16:1(9Z)/22:5(7Z,10Z,13Z,16Z,19Z)) [Endoplasmic Reticulum Membrane] => PS(16:1(9Z)/22:5(7Z,10Z,13Z,16Z,19Z)) [Mitochondrial Inner Membrane]
3. PS(16:1(9Z)/22:5(7Z,10Z,13Z,16Z,19Z)) => PE(16:1(9Z)/22:5(7Z,10Z,13Z,16Z,19Z)) + Carbon dioxide; catalyst: Phosphatidylserine decarboxylase proenzyme, mitochondrial (Pisd)
4. Transport: PE(16:1(9Z)/22:5(7Z,10Z,13Z,16Z,19Z)) [Endoplasmic Reticulum Membrane] => PE(16:1(9Z)/22:5(7Z,10Z,13Z,16Z,19Z)) [Mitochondrial Inner Membrane]
5. Ethanolamine + Adenosine triphosphate => Adenosine diphosphate + Hydrogen Ion + O-Phosphoethanolamine; catalyst: Choline/ethanolamine kinase (Chka); EC 2.7.1.82
6. Cytidine triphosphate + O-Phosphoethanolamine => CDP-Ethanolamine + Pyrophosphate; catalyst: Ethanolamine-phosphate cytidylyltransferase (Pcyt2); EC 2.7.7.14
7. DG(16:1(9Z)/22:5(7Z,10Z,13Z,16Z,19Z)/0:0) + CDP-Ethanolamine => Cytidine monophosphate + PE(16:1(9Z)/22:5(7Z,10Z,13Z,16Z,19Z)); catalyst: Cholinephosphotransferase 1 (Chpt1)

Linked pathways:
Phosphatidylcholine Biosynthesis via PC(16:1(9Z)/22:5(7Z,10Z,13Z,16Z,19Z))

References:
PMID 15057822, PMID 15632090, PMID 22673903, PMID 15489334, PMID 6862014, PMID 2618245